One subsystem of Lactobacillus sp. HMSC08B12 (Tjmoutinho/Lactobacillus), a genome-scale metabolic model of Lactobacillus sp. HMSC08B12: 6 reactions.
The model file names no subsystems; reactions are grouped by the subsystem or pathway that their identifiers have in BiGG, VMH, KEGG or MetaCyc, so a group may be only a fragment of its pathway.

1. all-trans-octaprenyl-diphosphate:4-hydroxybenzoate 3-octaprenyltransferase, EC 2.5.1.-, 2.5.1.39
   4-Hydroxybenzoate + Farnesylfarnesylgeraniol => PPi + H+ + 3-Octaprenyl-4-hydroxybenzoate  (cytosol)

2. 3-octaprenyl-4-hydroxybenzoate carboxy-lyase, EC 4.1.1.-
   H+ + 3-Octaprenyl-4-hydroxybenzoate => CO2 + 2-Octaprenylphenol  (cytosol)

3. rxn03397_c, EC 2.1.1.201
   S-Adenosyl-L-methionine + 2-Octaprenyl-6-methoxy-1,4-benzoquinone => S-Adenosyl-homocysteine + H+ + 2-Octaprenyl-3-methyl-6-methoxy-1,4-benzoquinone  (cytosol)

4. 2-Octaprenyl-3-methyl-6-methoxy-1,4-benzoquinone ,NADPH2:oxygen oxidoreductase, EC 1.14.13.-
   NADPH + O2 + H+ + 2-Octaprenyl-3-methyl-6-methoxy-1,4-benzoquinone => H2O + NADP + 2-Octaprenyl-3-methyl-5-hydroxy-6-methoxy-1,4-benzoquinone  (cytosol)

5. 3-demethylubiquinone-9 3-o-methyltransferase, EC 2.1.1.64
   S-Adenosyl-L-methionine + 2-Octaprenyl-3-methyl-5-hydroxy-6-methoxy-1,4-benzoquinone => S-Adenosyl-homocysteine + H+ + Ubiquinone-8  (cytosol)

6. S-adenosyl-L-methionine:3-(all-trans-octaprenyl)benzene-1,2-diol 2-O-methyltransferase, EC 2.1.1.222
   S-Adenosyl-L-methionine + 2-Octaprenyl-6-hydroxyphenol => S-Adenosyl-homocysteine + H+ + 2-Octaprenyl-6-methoxyphenol  (cytosol)

Subsystem: Ubiquinone and other terpenoid-quinone biosynthesis